Histidine metabolism in Escherichia coli 3 3884
Subsystem of AGORA2 Escherichia coli 3 3884, a genome-scale metabolic model of Escherichia coli 3 3884, version 2.01. It holds 16 reactions and 18 genes.

- ATP + 5-Phospho-alpha-D-ribose 1-diphosphate -> Diphosphate + 1-(5-Phosphoribosyl)-ATP in the cytosol. ATP phosphoribosyltransferase (EC 2.4.2.17), encoded by 869689.4.308_1.peg.
- H2O + 1-(5-Phosphoribosyl)-ATP -> H+ + Diphosphate + 1-(5-Phosphoribosyl)-AMP in the cytosol. phosphoribosyl-ATP pyrophosphatase (EC 3.6.1.31), encoded by 869689.4.301_5_4.peg.
- H2O + 1-(5-Phosphoribosyl)-AMP -> 1-(5-Phosphoribosyl)-5-[(5-phosphoribosylamino)methylideneamino]imidazole-4-carboxamide in the cytosol. phosphoribosyl-AMP cyclohydrolase (EC 3.5.4.19), encoded by 869689.4.301_5_4.peg.
- 1-(5-Phosphoribosyl)-5-[(5-phosphoribosylamino)methylideneamino]imidazole-4-carboxamide <-> 5-[(5-phospho-1-deoxyribulos-1-ylamino)methylideneamino]-1-(5-phosphoribosyl)imidazole-4-carboxamide in the cytosol. 1-(5-phosphoribosyl)-5-[(5-phosphoribosylamino)methylideneamino)imidazole-4-carboxamide isomerase (EC 5.3.1.16), encoded by 869689.4.303_6.peg.
- L-glutamine + 5-[(5-phospho-1-deoxyribulos-1-ylamino)methylideneamino]-1-(5-phosphoribosyl)imidazole-4-carboxamide -> 5-Amino-1-(5-Phospho-D-ribosyl)imidazole-4-carboxamide + D-erythro-1-(Imidazol-4-yl)glycerol 3-phosphate + L-glutamate + H+ in the cytosol. Imidazole-glycerol-3-phosphate synthase (EC 2.4.2.-), encoded by 869689.4.304_7.peg.
- D-erythro-1-(Imidazol-4-yl)glycerol 3-phosphate -> H2O + 3-(Imidazol-4-yl)-2-oxopropyl phosphate in the cytosol. imidazoleglycerol-phosphate dehydratase (EC 4.2.1.19), encoded by 869689.4.305_11_8.peg.
- 2-Oxoglutarate + L-Histidinol phosphate <-> L-glutamate + 3-(Imidazol-4-yl)-2-oxopropyl phosphate in the cytosol. Histidinol-phosphate aminotransferase (EC 2.6.1.9), encoded by 869689.4.306_9.peg.
- N-Formimidoyl-L-glutamate + H2O + H+ -> Formamide + L-glutamate in the cytosol. formimidoylglutamase (EC 3.5.3.8), encoded by EC33884_RS24530.
- H2O + L-Histidinol phosphate -> L-Histidinol + phosphate in the cytosol. histidinol-phosphatase (EC 3.1.3.15), encoded by 869689.4.305_11_8.peg.
- H2O + L-Histidinol + 2 NAD+ -> 3 H+ + L-histidine + 2 NADH in the cytosol. histidinol dehydrogenase (EC 1.1.1.23), encoded by 869689.4.307_15.peg.
- H+ + L-histidine -> CO2 + Histamine in the cytosol. Histidine Decarboxylase (EC 4.1.1.22, 4.1.1.28), encoded by WP_001005579.1 or EC33884_RS24795.
- L-Histidinol + NAD+ <-> H+ + L-Histidinal + NADH in the cytosol. L-histidinol:NAD+ oxidoreductase, encoded by (WP_001295420.1 or EC33884_RS01525) or (EC33884_RS01525 or WP_001295420.1).
- H2O + L-Histidinal + NAD+ -> 2 H+ + L-histidine + NADH in the cytosol. L-histidinal:NAD+ oxidoreductase, encoded by (EC33884_RS01525 or WP_001295420.1) or (EC33884_RS01525 or WP_001295420.1).
- H2O + imidazole-4-acetaldehyde + NAD+ -> 2 H+ + imidazol-4-ylacetate + NADH in the cytosol. Imidazole Acetaldeyde Dehydrogenase (EC 1.2.1.3), encoded by WP_001075711.1 or WP_000183978.1 or WP_000153502.1 or WP_000115957.1.
- H2O + Indole-3-acetamide -> indole-3-acetate + Ammonium in the cytosol. iad[c] amidohydrolase (EC 3.5.1.4), encoded by EC33884_RS12435.
- H2O + N-Formyl-L-aspartate <-> L-aspartate + Formate in the cytosol. N-Formyl-L-aspartate amidohydrolase, encoded by EC33884_RS03290.

Genes: 869689.4.308_1.peg, EC33884_RS24530, WP_001005579.1, EC33884_RS24795, 869689.4.307_15.peg, WP_001295420.1, EC33884_RS01525, 869689.4.305_11_8.peg, 869689.4.306_9.peg, 869689.4.304_7.peg, WP_001075711.1, WP_000183978.1, WP_000153502.1, WP_000115957.1, EC33884_RS12435, EC33884_RS03290, 869689.4.301_5_4.peg, 869689.4.303_6.peg